Glutathione metabolism in Aggregatibacter actinomycetemcomitans ANH9381
Subsystem of Path2Models BMID000000140347, a genome-scale metabolic model of Aggregatibacter actinomycetemcomitans ANH9381. It holds 15 reactions and 17 genes.
The model assigns no subsystems; reactions are grouped by the KEGG pathway of their KEGG reaction, so a group may be only a fragment of its pathway. Arrows are two-way because the pipeline did not curate directions.

1. 6-phospho-D-gluconate:NADP+ 2-oxidoreductase (decarboxylating), EC 1.1.1.-, 1.1.1.44
   CO(2) + D-ribulose 5-phosphate(2-) + NADPH ⇌ 6-phosphonatooxy-D-gluconate + NADP(+)  (intracellular)
   Genes: ANH9381_0860 or MetaCyc_GHNV_831_MONOMER

2. D-glucose-6-phosphate:NADP+ 1-oxidoreductase, EC 1.1.1.49
   H(+) + 6-O-phosphono-D-glucono-1,5-lactone + NADPH ⇌ NADP(+) + beta-D-glucose 6-phosphate(2-)  (intracellular)
   Genes: ANH9381_0867 or MetaCyc_GHNV_838_MONOMER

3. glutathione:NADP+ oxidoreductase, EC 1.6.4.2, 1.8.1.7
   H(+) + glutathione disulfide(2-) + NADPH ⇌ NADP(+) + 2 glutathione  (intracellular)
   Genes: ANH9381_0762 or MetaCyc_GHNV_733_MONOMER

4. glutathione gamma-glutamylaminopeptidase, EC 2.3.2.2, 3.4.11.4, 3.4.19.13
   H2O + glutathione ⇌ L-cysteinylglycine + L-glutamate  (intracellular)
   Genes: ANH9381_1463

5. L-cysteinylglycine dipeptidase, EC 3.4.11.1, 3.4.11.2, 3.4.11.23, 3.4.13.-, 3.4.13.18, 3.4.13.3
   H2O + L-cysteinylglycine ⇌ glycine + L-cysteine zwitterion  (intracellular)
   Genes: ANH9381_1686 or ANH9381_1419 or ANH9381_1189 or ANH9381_1059 or MetaCyc_GHNV_1023_MONOMER

6. L-glutamate:L-cysteine gamma-ligase (ADP-forming), EC 6.3.2.2
   H(+) + L-gamma-glutamyl-L-cysteinate(1-) + ADP + phosphate ⇌ ATP + L-cysteine zwitterion + L-glutamate  (intracellular)
   Genes: ANH9381_0224 or MetaCyc_GHNV_214_MONOMER

7. (5-Glutamyl)-peptide:amino-acid 5-glutamyltransferase, EC 2.3.2.2
   H2O + R-S-Glutathione ⇌ H(+) + R-S-Cysteinylglycine + L-glutamate  (intracellular)
   Genes: ANH9381_1463

8. R04951, EC 3.4.11.1, 3.4.11.2, 3.4.11.23, 3.4.13.-
   H2O + R-S-Cysteinylglycine ⇌ S-alkyl-L-cysteine + glycine  (intracellular)
   Genes: ANH9381_1686 or ANH9381_1419 or ANH9381_1189 or ANH9381_1059

9. gamma-L-glutamyl-L-cysteine:glycine ligase (ADP-forming), EC 6.3.2.3
   H(+) + glutathione + ADP + phosphate ⇌ glycine + ATP + L-gamma-glutamyl-L-cysteinate(1-)  (intracellular)
   Genes: MetaCyc_GHNV_214_MONOMER

10. 5-oxo-L-proline amidohydrolase (ATP-hydrolysing), EC 3.5.2.9
   2 H2O + ATP + 5-oxo-L-prolinate ⇌ H(+) + ADP + L-glutamate + phosphate  (intracellular)

11. glutathione:L-amino-acid 5-glutamyltransferase, EC 2.3.2.2
   H(+) + an L-amino acid + glutathione ⇌ 5-L-glutamyl amino acid + L-cysteinylglycine  (intracellular)
   Genes: ANH9381_1463 or MetaCyc_GHNV_1415_MONOMER

12. (5-L-Glutamyl)-L-amino-acid 5-glutamyltransferase (cyclizing), EC 2.3.2.4
   H(+) + an L-amino acid + 5-oxo-L-prolinate ⇌ 5-L-glutamyl amino acid  (intracellular)

13. RX:glutathione R-transferase, EC 2.5.1.18
   hexyl group + R-S-Glutathione ⇌ glutathione + RX  (intracellular)
   Genes: ANH9381_1970

14. gamma-L-glutamyl-L-cysteinyl-glycine:spermidine ligase (ADP-forming), EC 6.3.1.8, 6.3.1.9
   H(+) + glutathionylspermidinium(2+) + ADP + phosphate ⇌ spermidine(3+) + ATP + glutathione  (intracellular)
   Genes: ANH9381_0534

15. gamma-L-glutamyl-L-cysteinyl-glycine:spermidine amidase, EC 3.5.1.-, 3.5.1.78
   spermidine(3+) + glutathione ⇌ glutathionylspermidinium(2+) + H2O  (intracellular)
   Genes: ANH9381_0534